YL45 (AGStecher/OMM12-Resource): UDP-N-acetylmuramoyl-pentapeptide biosynthesis I (meso-diaminopimelate containing)
Organism: Turicimonas muris
10 reactions and 8 genes.

reaction | equation | compartment | EC | gene rule | PMID
glutamate racemase | L-Glutamate <-> D-Glutamate | cytosol | 5.1.1.3 | QQQ95753_1 | -
UDP-N-acetylmuramoyl-L-alanine:D-glutamate ligase(ADP-forming) | ATP + D-Glutamate + UDP-N-acetylmuramoyl-L-alanine -> Phosphate + H+ + ADP + UDP-N-acetylmuramoyl-L-alanyl-D-glutamate | cytosol | 6.3.2.9 | QQQ95912_1 | -
UDP-N-acetylmuramoyl-L-alanyl-D-glutamate:(L)-meso-2,6-diaminoheptanedioate gamma-ligase (ADP-forming) | ATP + meso-2,6-Diaminopimelate + UDP-N-acetylmuramoyl-L-alanyl-D-glutamate -> Phosphate + H+ + ADP + UDP-N-acetylmuramoyl-L-alanyl-D-gamma-glutamyl-meso-2-6-diaminopimelate | cytosol | 6.3.2.13 | QQQ95915_1 | -
UDP-N-acetylmuramoyl-L-alanyl-D-glutamyl-meso-2,6-diaminoheptanedioate:D-alanyl-D-alanine ligase(ADP-forming) | ATP + Ala-Ala + UDP-N-acetylmuramoyl-L-alanyl-D-gamma-glutamyl-meso-2-6-diaminopimelate -> Phosphate + H+ + ADP + UDP-N-acetylmuramoyl-L-alanyl-D-glutamyl-6-carboxy-L-lysyl-D-alanyl- D-alanine | cytosol | 6.3.2.10 | QQQ95914_1 | -
Phosphoenolpyruvate:UDP-N-acetyl-D-glucosamine 1-carboxyvinyl-transferase | Phosphoenolpyruvate + UDP-N-acetylglucosamine -> Phosphate + UDP-N-acetylglucosamine enolpyruvate | cytosol | 2.5.1.7 | QQQ96022_1 | -
UDP-N-acetylmuramate:NADP+ oxidoreductase | H+ + NADH + UDP-N-acetylglucosamine enolpyruvate -> NAD + UDP-MurNAc | cytosol | 1.3.1.98, 1.1.1.158 | QQQ97053_1 | -
UDP-N-acetylmuramate:L-alanine ligase (ADP-forming) | ATP + L-Alanine + UDP-MurNAc -> Phosphate + H+ + ADP + UDP-N-acetylmuramoyl-L-alanine | cytosol | 6.3.2.8 | QQQ95910_1 | -
UDP-N-acetylmuramate:NADP+ oxidoreductase | H+ + NADPH + UDP-N-acetylglucosamine enolpyruvate -> NADP + UDP-MurNAc | cytosol | 1.3.1.98, 1.1.1.158 | QQQ97053_1 | -
D-AlanineD-Alanine ligase (ADP-forming) | ATP + 2 D-Alanine -> Phosphate + H+ + ADP + Ala-Ala | cytosol | 6.3.2.4 | QQQ95909_1 | -
UDP-N-acetylmuramoyl-L-alanyl-D-glutamyl-L-lysine:alanyl-D-alanine ligase (ADP-forming) | ATP + Ala-Ala + UDP-N-acetylmuramoyl-L-alanyl-D-glutamyl-L-lysine -> Phosphate + H+ + ADP + UDP-N-acetylmuramoyl-L-alanyl-D-glutamyl-L-lysyl-D-alanyl-D-alanine | cytosol | 6.3.2.10 | QQQ95914_1 | -

Genes: QQQ95753_1, QQQ96022_1, QQQ95909_1, QQQ95912_1, QQQ95915_1, QQQ97053_1, QQQ95910_1, QQQ95914_1